SRR9275562.asm1 (Gibbons-Lab/2021_microbiome_course_data): Nucleotide Salvage Pathway
Organism: an organism or community that the file does not name
83 reactions and 45 genes.
The model file names no subsystems; reactions are grouped by the subsystem or pathway that their identifiers have in BiGG, VMH, KEGG or MetaCyc, so a group may be only a fragment of its pathway.

- Adenine + H2O + H+ -> Hypoxanthine + Ammonium in the cytosol. Adenine deaminase (EC 3.5.4.2), encoded by k141_66_2.
- Hypoxanthine + 5-Phospho-alpha-D-ribose 1-diphosphate -> IMP + Diphosphate in the cytosol. Hypoxanthine phosphoribosyltransferase (Hypoxanthine) (EC 2.4.2.8), encoded by k141_18_82.
- Inosine + Phosphate <-> Hypoxanthine + Alpha-D-Ribose 1-phosphate in the cytosol. Purine-nucleoside phosphorylase (Inosine) (EC 2.4.2.1, 2.4.2.15), no gene assigned.
- Deoxyinosine + Phosphate <-> 2-Deoxy-D-ribose 1-phosphate + Hypoxanthine in the cytosol. Purine-nucleoside phosphorylase (Deoxyinosine) (EC 2.4.2.1, 2.4.2.4), no gene assigned.
- Phosphate + Thymidine <-> 2-Deoxy-D-ribose 1-phosphate + Thymine in the cytosol. Thymidine phosphorylase (EC 2.4.2.2, 2.4.2.4), no gene assigned.
- Phosphate + Uridine <-> Alpha-D-Ribose 1-phosphate + Uracil in the cytosol. Pyrimidine-nucleoside phosphorylase (uracil) (EC 2.4.2.2, 2.4.2.3), no gene assigned.
- 5,6-dihydrouracil + Nicotinamide adenine dinucleotide <-> H+ + Nicotinamide adenine dinucleotide - reduced + Uracil in the cytosol. Dihydrouracil dehydrogenase (NAD) (EC 1.3.1.1), encoded by k141_13_12.
- 5-Phospho-alpha-D-ribose 1-diphosphate + Uracil -> Diphosphate + UMP in the cytosol. Uracil phosphoribosyltransferase (EC 2.4.2.9), encoded by k141_59_39.
- ATP + UMP <-> ADP + UDP in the cytosol. UMP kinase (EC 2.7.4.14, 2.7.4.22, 2.7.4.4), encoded by k141_28_221 or k141_28_278 or (k141_28_221 and k141_28_278).
- AMP + ATP <-> 2 ADP in the cytosol. Adenylate kinase (EC 2.7.4.3), encoded by k141_19_2.
- AMP + GTP <-> ADP + GDP in the cytosol. Adentylate kinase (GTP) (EC 2.7.4.10, 2.7.4.4), encoded by k141_19_2.
- ATP -> CAMP + Diphosphate in the cytosol. Adenylate cyclase (EC 4.6.1.1), encoded by k141_54_14.
- CAMP + H2O -> AMP + H+ in the cytosol. 3',5'-cyclic-nucleotide phosphodiesterase (EC 3.1.4.17, 3.1.4.53), no gene assigned.
- Adenosine + ATP -> ADP + AMP + H+ in the cytosol. Adenosine kinase (EC 2.7.1.20, 2.7.1.74), encoded by k141_19_2.
- ADPribose + H2O -> AMP + 2 H+ + Alpha-D-Ribose 5-phosphate in the cytosol. ADPribose diphosphatase (EC 3.6.1.13), encoded by k141_67_95 or k141_67_99.
- Adenine + 5-Phospho-alpha-D-ribose 1-diphosphate -> AMP + Diphosphate in the cytosol. Adenine phosphoribosyltransferase (EC 2.4.2.7, 2.4.2.8), encoded by k141_18_82 or k141_28_270.
- 2 ATP + H+ -> P1,P4-Bis(5'-adenosyl) tetraphosphate + Diphosphate in the cytosol. Ap4A synthetase (EC 2.7.7), encoded by k141_18_110.
- P1,P4-Bis(5'-adenosyl) tetraphosphate + H2O -> 2 ADP + 2 H+ in the cytosol. Ap4A hydrolase (EC 3.6.1.41), no gene assigned.
- ATP + H2O + H+ -> ITP + Ammonium in the cytosol. ATP amine hydrolysis (spontaneous) (EC 3.5.4.17, 3.5.4.18), spontaneous (no gene).
- AMP + ITP <-> ADP + IDP in the cytosol. Adentylate kinase (ITP), encoded by k141_19_2.
- H2O + ITP -> H+ + IMP + Diphosphate in the cytosol. Nucleoside triphosphate pyrophosphorylase (itp) (EC 3.6.1.-, 3.6.1.8, 3.6.1.9), encoded by k141_20_30 or k141_38_36.
- Cytosine + H2O + H+ -> Ammonium + Uracil in the cytosol. Cytosine deaminase (EC 3.5.4.1), encoded by k141_33_118 or k141_43_18.
- ATP + CMP <-> ADP + CDP in the cytosol. Cytidylate kinase (CMP) (EC 2.7.4.14, 2.7.4.25), encoded by k141_28_278.
- ATP + CDP <-> ADP + CTP in the cytosol. Nucleoside-diphosphate kinase (ATP:CDP) (EC 2.7.4.6), encoded by k141_19_2.
- CTP + H2O -> CDP + H+ + Phosphate in the cytosol. Nucleoside-triphosphatase (CTP) (EC 3.6.1.15, 3.6.1.5), encoded by k141_38_37.
- CDP + H+ + Phosphoenolpyruvate -> CTP + Pyruvate in the cytosol. Pyruvate kinase(4) (EC 2.7.1.40), encoded by k141_67_94.
- CTP + H2O -> CMP + H+ + Diphosphate in the cytosol. Nucleoside triphosphate pyrophosphorylase (ctp) (EC 3.6.1.65, 3.6.1.8, 3.6.1.9), encoded by k141_13_4 or k141_28_4.
- CTP + Reduced thioredoxin -> DCTP + H2O + Oxidized thioredoxin in the cytosol. Ribonucleoside triphosphate reductase  CTP (EC 1.17.4.2), encoded by k141_18_11 or k141_44_26 or (k141_18_10 and k141_18_11).
- DCTP + H2O + H+ -> DUTP + Ammonium in the cytosol. DCTP deaminase (EC 3.5.4.13), encoded by k141_43_22.
- DUTP + H2O -> DUMP + H+ + Diphosphate in the cytosol. DUTP diphosphatase (EC 3.6.1.-, 3.6.1.23, 3.6.1.9), encoded by k141_20_30 or k141_28_93 or k141_38_36.
- DUMP + 5,10-Methylenetetrahydrofolate -> 7,8-Dihydrofolate + DTMP in the cytosol. Thymidylate synthase (EC 2.1.1.45), encoded by k141_18_98.
- ATP + DTMP <-> ADP + DTDP in the cytosol. DTMP kinase (EC 2.7.4.12, 2.7.4.13, 2.7.4.9), encoded by k141_45_16.
- ATP + DTDP <-> ADP + DTTP in the cytosol. Nucleoside-diphosphate kinase (ATP:dTDP) (EC 2.7.4.6), encoded by k141_19_2.
- ATP + DUMP <-> ADP + DUDP in the cytosol. Uridylate kinase (dUMP) (EC 2.7.4.13, 2.7.4.4, 2.7.4.9), encoded by k141_28_221 or k141_45_16.
- ATP + DUDP <-> ADP + DUTP in the cytosol. Nucleoside-diphosphate kinase (ATP:dUDP) (EC 2.7.4.6), encoded by k141_19_2.
- ATP + DCDP <-> ADP + DCTP in the cytosol. Nucleoside-diphosphate kinase (ATP:dCDP) (EC 2.7.4.6), encoded by k141_19_2.
- DCTP + H2O -> DCMP + H+ + Diphosphate in the cytosol. Nucleoside triphosphate pyrophosphorylase (dctp) (EC 3.6.1.12, 3.6.1.65, 3.6.1.9), encoded by k141_13_4 or k141_28_4.
- ATP + DCMP <-> ADP + DCDP in the cytosol. Cytidylate kinase (dCMP) (EC 2.7.4.13, 2.7.4.14, 2.7.4.25), encoded by k141_28_278.
- CTP + Flavodoxin (reduced) - obsolete -> DCTP + Flavodoxin (oxidized) - obsolete + H2O in the cytosol. Ribonucleoside-triphosphate reductase (CTP) (flavodoxin), encoded by k141_18_11 or (k141_18_10 and k141_18_11).
- CDP + Reduced thioredoxin -> DCDP + H2O + Oxidized thioredoxin in the cytosol. Ribonucleoside-diphosphate reductase (CDP) (EC 1.17.4.1), encoded by k141_22_21 or k141_44_26 or (k141_22_21 and k141_22_23) or (k141_22_20 and k141_22_21 and k141_22_23).
- CDP + Glutaredoxin (reduced) -> DCDP + Glutaredoxin (oxidized) + H2O in the cytosol. Ribonucleoside-diphosphate reductase (CDP) (glutaredoxin), encoded by k141_22_21 and k141_22_23.
- ATP + DAMP <-> ADP + DADP in the cytosol. Deoxyadenylate kinase (EC 2.7.4.11, 2.7.4.13, 2.7.4.3), encoded by k141_19_2.
- ATP + DADP <-> ADP + DATP in the cytosol. Nucleoside-diphosphate kinase (ATP:dADP) (EC 2.7.4.6), encoded by k141_19_2.
- DATP + H2O + H+ -> DITP(4-) + Ammonium in the cytosol. DATP amine hydrolysis (spontaneous), spontaneous (no gene).
- DITP(4-) + H2O -> DIMP C10H12N4O7P + H+ + Diphosphate in the cytosol. Nucleoside triphosphate pyrophosphorylase (ditp) (EC 3.6.1.-, 3.6.1.66), encoded by k141_20_30 or k141_38_36.
- DIMP C10H12N4O7P + H2O -> Deoxyinosine + Phosphate in the cytosol. 5'-nucleotidase (dIMP), no gene assigned.
- 2 GTP -> Cyclic diguanosine monophosphate + 2 Diphosphate in the cytosol. Diguanylate cyclase, encoded by k141_33_100 or k141_33_94 or k141_52_33 or k141_52_34.
- GTP + 2 H2O -> GMP + 2 H+ + 2 Phosphate in the cytosol. GTP diphosphohydrolase (EC 3.6.1.5), encoded by k141_28_94.
- ATP + GMP <-> ADP + GDP in the cytosol. Guanylate kinase (GMP:ATP) (EC 2.7.4.8), encoded by k141_33_60.
- GTP + H2O + H+ -> Ammonium + XTP in the cytosol. GTP amine hydrolysis (spontaneous), spontaneous (no gene).
- H2O + XTP -> H+ + Diphosphate + Xanthosine 5'-phosphate in the cytosol. Nucleoside triphosphate pyrophosphorylase (xtp) (EC 3.6.1.-, 3.6.1.66), encoded by k141_20_30 or k141_38_36.
- Guanine + H2O + H+ -> Ammonium + Xanthine in the cytosol. Guanine deaminase (EC 3.5.4.3), encoded by k141_43_18.
- 5-Phospho-alpha-D-ribose 1-diphosphate + Xanthine -> Diphosphate + Xanthosine 5'-phosphate in the cytosol. Xanthine phosphoribosyltransferase (EC 2.4.2.22, 2.4.2.8), encoded by k141_18_82 or k141_54_28.
- Guanine + 5-Phospho-alpha-D-ribose 1-diphosphate -> GMP + Diphosphate in the cytosol. Guanine phosphoribosyltransferase (EC 2.4.2.22, 2.4.2.7, 2.4.2.8), encoded by k141_18_82 or k141_28_270.
- H2O + Inosine -> Hypoxanthine + D-Ribose in the cytosol. Inosine hydrolase (EC 3.2.2.1, 3.2.2.2, 3.2.2.8), encoded by k141_33_29 or k141_52_25.
- 5-Phosphoguanylyl(3->5)guanosine + H2O -> 2 GMP + H+ in the cytosol. Linear diguanylate phosphodiesterase, no gene assigned.
- ATP + GDP <-> ADP + GTP in the cytosol. Nucleoside-diphosphate kinase (ATP:GDP) (EC 2.7.4.6), encoded by k141_19_2.
- ATP + UDP <-> ADP + UTP in the cytosol. Nucleoside-diphosphate kinase (ATP:UDP) (EC 2.7.4.6), encoded by k141_19_2.
- H2O + UTP -> H+ + Diphosphate + UMP in the cytosol. Nucleoside triphosphate pyrophosphorylase (utp) (EC 3.6.1.8, 3.6.1.9), encoded by k141_20_30 or k141_38_36.
- Reduced thioredoxin + UTP -> DUTP + H2O + Oxidized thioredoxin in the cytosol. Ribonucleoside triphosphate reductase  UTP (EC 1.17.4.2), encoded by k141_18_11 or k141_44_26 or (k141_18_10 and k141_18_11).
- Flavodoxin (reduced) - obsolete + UTP -> DUTP + Flavodoxin (oxidized) - obsolete + H2O in the cytosol. Ribonucleoside-triphosphate reductase (UTP) (flavodoxin), encoded by k141_18_11 or (k141_18_10 and k141_18_11).
- ATP + H+ + Nicotinate D-ribonucleotide <-> Deamino-NAD+ + Diphosphate in the cytosol. Nicotinate-nucleotide adenylyltransferase (EC 2.7.7.1, 2.7.7.18), encoded by k141_67_53.
- GTP + H2O -> GDP + H+ + Phosphate in the cytosol. Nucleoside-triphosphatase (GTP) (EC 3.6.1.15, 3.6.1.5, 3.6.5.1, 3.6.5.2, 3.6.5.3, 3.6.5.4, 3.6.5.5, 3.6.5.6), encoded by k141_19_16 or k141_65_12 or k141_66_43 or (k141_65_11 and k141_65_12).
- GTP + H2O -> GMP + H+ + Diphosphate in the cytosol. Nucleoside triphosphate pyrophosphorylase (gtp) (EC 3.6.1.-, 3.6.1.8, 3.6.1.9), encoded by k141_13_4 or k141_20_30 or k141_22_21 or k141_38_36.
- GTP + H2O -> Guanosine + Inorganic triphosphate in the cytosol. Nucleoside triphosphate tripolyhydrolase, encoded by k141_65_64.
- H+ + Phosphoenolpyruvate + UDP -> Pyruvate + UTP in the cytosol. Pyruvate kinase(2) (EC 2.7.1.40), encoded by k141_67_94.
- GDP + H+ + Phosphoenolpyruvate -> GTP + Pyruvate in the cytosol. Pyruvate kinase(3) (EC 2.7.1.40), encoded by k141_67_94.
- ADP + Reduced thioredoxin -> DADP + H2O + Oxidized thioredoxin in the cytosol. Ribonucleoside-diphosphate reductase (ADP) (EC 1.17.4.1), encoded by k141_22_21 or k141_44_26 or (k141_22_21 and k141_22_23) or (k141_22_20 and k141_22_21 and k141_22_23).
- ADP + Glutaredoxin (reduced) -> DADP + Glutaredoxin (oxidized) + H2O in the cytosol. Ribonucleoside-diphosphate reductase (ADP) (glutaredoxin), encoded by k141_22_21 and k141_22_23.
- GDP + Reduced thioredoxin -> DGDP + H2O + Oxidized thioredoxin in the cytosol. Ribonucleoside-diphosphate reductase (GDP) (EC 1.17.4.1), encoded by k141_22_21 or k141_44_26 or (k141_22_21 and k141_22_23) or (k141_22_20 and k141_22_21 and k141_22_23).
- ATP + DGMP <-> ADP + DGDP in the cytosol. Deoxyguanylate kinase (dGMP:ATP) (EC 2.7.4.12, 2.7.4.13, 2.7.4.8), encoded by k141_33_60.
- ATP + DGDP <-> ADP + DGTP in the cytosol. Nucleoside-diphosphate kinase (ATP:dGDP) (EC 2.7.4.6), encoded by k141_19_2.
- DGTP + H2O -> DGMP + H+ + Diphosphate in the cytosol. Nucleoside triphosphate pyrophosphorylase (dgtp) (EC 3.6.1.-, 3.6.1.19, 3.6.1.9), encoded by k141_13_4 or k141_20_30 or k141_38_36.
- DGTP + H2O -> Deoxyguanosine + Inorganic triphosphate in the cytosol. Nucleoside triphosphate tripolyhydrolase (EC 3.1.5.1), encoded by k141_65_64.
- GDP + Glutaredoxin (reduced) -> DGDP + Glutaredoxin (oxidized) + H2O in the cytosol. Ribonucleoside-diphosphate reductase (GDP) (glutaredoxin), encoded by k141_22_21 and k141_22_23.
- Reduced thioredoxin + UDP -> DUDP + H2O + Oxidized thioredoxin in the cytosol. Ribonucleoside-diphosphate reductase (UDP) (EC 1.17.4.1), encoded by k141_22_21 or k141_44_26 or (k141_22_21 and k141_22_23) or (k141_22_20 and k141_22_21 and k141_22_23).
- Glutaredoxin (reduced) + UDP -> DUDP + Glutaredoxin (oxidized) + H2O in the cytosol. Ribonucleoside-diphosphate reductase (UDP) (glutaredoxin), encoded by k141_22_21 and k141_22_23.
- ATP + Reduced thioredoxin -> DATP + H2O + Oxidized thioredoxin in the cytosol. Ribonucleoside triphosphate reductase  ATP (EC 1.17.4.2), encoded by k141_18_11 or k141_44_26 or (k141_18_10 and k141_18_11).
- ATP + Flavodoxin (reduced) - obsolete -> DATP + Flavodoxin (oxidized) - obsolete + H2O in the cytosol. Ribonucleoside-triphosphate reductase (ATP) (flavodoxin), encoded by k141_18_11 or (k141_18_10 and k141_18_11).
- GTP + Reduced thioredoxin -> DGTP + H2O + Oxidized thioredoxin in the cytosol. Ribonucleoside triphosphate reductase  GTP (EC 1.17.4.2), encoded by k141_18_11 or k141_44_26 or (k141_18_10 and k141_18_11).
- Flavodoxin (reduced) - obsolete + GTP -> DGTP + Flavodoxin (oxidized) - obsolete + H2O in the cytosol. Ribonucleoside-triphosphate reductase (GTP) (flavodoxin), encoded by k141_18_11 or (k141_18_10 and k141_18_11).
- ATP + Thymidine -> ADP + DTMP + H+ in the cytosol. Thymidine kinase (ATP:thymidine) (EC 2.7.1.145, 2.7.1.21), encoded by k141_45_16.
- H2O + Xanthosine -> D-Ribose + Xanthine in the cytosol. Xanthosine hydrolase (EC 3.2.2.1), encoded by k141_33_29.